AGORA2 Escherichia coli P0299917 5: Glyoxylate and dicarboxylate metabolism
Organism: Escherichia coli P0299917 5
17 reactions and 25 genes.

reaction | equation | compartment | EC | gene rule | PMID
FDH: Formate Dehydrogenase | Formate + NAD+ -> CO2 + NADH | cytosol | 1.2.1.2 | ECP02999175_RS17510 or (ECP02999175_RS17520 or ECP02999175_RS17525) or ECP02999175_RS17515 or ECP02999175_RS17375 or ECP02999175_RS05555 or ECP02999175_RS05565 or ECP02999175_RS05560 or ECP02999175_RS05545 | -
GCALDDr: Glycolaldehyde dehydrogenase | glycolaldehyde + H2O + NAD+ <-> glycolate + 2 H+ + NADH | cytosol | 1.2.1.21 | ECP02999175_RS17780 | -
GLYCTO1: Glycolate oxidase | glycolate + O2 -> glyoxylate + Hydrogen peroxide | cytosol | 1.1.3.15 | ECP02999175_RS10230 and unknown gene | -
GLXCL: glyoxalate carboligase | 2 glyoxylate + H+ -> 2-Hydroxy-3-oxopropanoate + CO2 | cytosol | 4.1.1.47 | ECP02999175_RS23075 | -
HPYRI: hydroxypyruvate isomerase | 3-hydroxypyruvate <-> 2-Hydroxy-3-oxopropanoate | cytosol | 5.3.1.22 | ECP02999175_RS11610 or ECP02999175_RS23070 | -
TRSAR: tartronate semialdehyde reductase irreversible | 2-Hydroxy-3-oxopropanoate + H+ + NADH -> D-glycerate + NAD+ | cytosol | - | ECP02999175_RS09465 or ECP02999175_RS23065 | -
TRSARry: tartronate semialdehyde reductase, NADP | 2-Hydroxy-3-oxopropanoate + H+ + NADPH <-> D-glycerate + NADP+ | cytosol | 1.1.1.60 | ECP02999175_RS23065 or ECP02999175_RS09465 | -
GLXS: Glyoxylate synthase, reversible | CoA + H+ + L-malate <-> Acetyl-CoA + glyoxylate + H2O | cytosol | 2.3.3.9 | 1116051.3.3290_45.peg or 1116051.3.4409_44.peg | -
GLYCTO2: Glycolate oxidase | glycolate + Ubiquinone-8 -> glyoxylate + Ubiquinol-8 | cytosol | 1.1.3.15 | ECP02999175_RS10235 and ECP02999175_RS10240 and ECP02999175_RS10230 | -
GLYCTO3: Glycolate oxidase | glycolate + Menaquinone 8 -> glyoxylate + Menaquinol 8 | cytosol | 1.1.3.15 | ECP02999175_RS10230 and ECP02999175_RS10240 and ECP02999175_RS10235 | -
GLYCTO4: Glycolate oxidase | 2-Demethylmenaquinone 8 + glycolate -> 2-Demethylmenaquinol 8 + glyoxylate | cytosol | 1.1.3.15 | ECP02999175_RS10235 and ECP02999175_RS10240 and ECP02999175_RS10230 | -
LCARS: lacaldehyde reductase (S-propane-1,2-diol forming) | H+ + (S)-lactaldehyde + NADH <-> (S)-propane-1,2-diol + NAD+ | cytosol | 1.1.1.77 | ECP02999175_RS11295 | -
PGLYCP: Phosphoglycolate Phosphatase | 2-phosphonatoglycolate(3-) + H2O -> glycolate + phosphate | cytosol | 3.1.3.18 | ECP02999175_RS08530 | -
TARCGLYLi: (R,R)-tartrate carboxy-lyase (D-glycerate-forming), irreversible | H+ + L-tartrate -> CO2 + D-glycerate | cytosol | - | ECP02999175_RS15965 and ECP02999175_RS15965 | -
TARTD: L(+)-tartrate dehydratase | L-tartrate -> H2O + Oxaloacetate | cytosol | 4.2.1.32 | ECP02999175_RS09775 or ECP02999175_RS09780 | -
TARTRDH: tartrate dehydrogenase | NAD+ + L-tartrate <-> H+ + NADH + Oxaloglycolate | cytosol | 1.1.1.93 | ECP02999175_RS15965 and ECP02999175_RS15965 | -
TARTRDH2: meso-Tartaric acid:NAD+ oxidoreductase | NAD+ + meso-Tartrate <-> H+ + NADH + Oxaloglycolate | cytosol | 1.1.1.93 | ECP02999175_RS15965 and ECP02999175_RS15965 | -

Genes: ECP02999175_RS17510, ECP02999175_RS17520, ECP02999175_RS17525, ECP02999175_RS17515, ECP02999175_RS17375, ECP02999175_RS05555, ECP02999175_RS05565, ECP02999175_RS05560, ECP02999175_RS05545, ECP02999175_RS17780, ECP02999175_RS23075, 1116051.3.3290_45.peg, 1116051.3.4409_44.peg, ECP02999175_RS10230, ECP02999175_RS10235, ECP02999175_RS10240, ECP02999175_RS11610, ECP02999175_RS23070, ECP02999175_RS11295, ECP02999175_RS08530, ECP02999175_RS15965, ECP02999175_RS09775, ECP02999175_RS09780, ECP02999175_RS09465, ECP02999175_RS23065